SRR9205783.asm1 (Gibbons-Lab/2021_microbiome_course_data): Glycerophospholipid metabolism
Organism: an organism or community that the file does not name
110 reactions and 21 genes.
The model file names no subsystems; reactions are grouped by the subsystem or pathway that their identifiers have in BiGG, VMH, KEGG or MetaCyc, so a group may be only a fragment of its pathway.

1. 2-acyl-glycerophospho-ethanolamine acyltransferase (n-C14:0) (2AGPEAT140)
   2-Acyl-sn-glycero-3-phosphoethanolamine (n-C14:0) + ATP + Tetradecanoate (n-C14:0) => AMP + Phosphatidylethanolamine (ditetradecanoyl, n-C14:0) + Diphosphate  (cytosol)
   Genes: k141_102_11 or k141_114_124

2. 2-acyl-glycerophospho-ethanolamine acyltransferase (n-C16:0) (2AGPEAT160), EC 2.3.1.40
   2-Acyl-sn-glycero-3-phosphoethanolamine (n-C16:0) + ATP + Hexadecanoate (n-C16:0) => AMP + Phosphatidylethanolamine (dihexadecanoyl, n-C16:0) + Diphosphate  (cytosol)
   Genes: k141_102_11 or k141_114_124

3. 2-acyl-glycerophospho-ethanolamine acyltransferase (n-C18:0) (2AGPEAT180), EC 2.3.1.40
   2-Acyl-sn-glycero-3-phosphoethanolamine (n-C18:0) + ATP + Octadecanoate (n-C18:0) => AMP + Phosphatidylethanolamine (dioctadecanoyl, n-C18:0) + Diphosphate  (cytosol)
   Genes: k141_102_11 or k141_114_124

4. 2-acyl-glycerophospho-ethanolamine acyltransferase (n-C18:1) (2AGPEAT181)
   2-Acyl-sn-glycero-3-phosphoethanolamine (n-C18:1) + ATP + Octadecenoate (n-C18:1) => AMP + Phosphatidylethanolamine (dioctadec-11-enoyl, n-C18:1) + Diphosphate  (cytosol)
   Genes: k141_102_11 or k141_114_124

5. 2-acyl-glycerophospho-glycerol acyltransferase (n-C18:1) (2AGPGAT181)
   2-Acyl-sn-glycero-3-phosphoglycerol (n-C18:1) + ATP + Octadecenoate (n-C18:1) => AMP + Phosphatidylglycerol (dioctadec-11-enoyl, n-C18:1) + Diphosphate  (cytosol)
   Genes: k141_102_11 or k141_114_124

6. Acyl-(acyl carrier protein):phosphate acyltransferase (C12:0) (ACPPAT120)
   Dodecanoyl-ACP (n-C12:0ACP) + H+ + Phosphate => Acyl carrier protein + Dodecanoly-phosphate (n-C12:0)  (cytosol)
   Genes: k141_122_32

7. Acylphosphatase (C12:0) (APH120)
   Dodecanoly-phosphate (n-C12:0) + H2O => Dodecanoate (n-C12:0) + 2 H+ + Phosphate  (cytosol)

8. 2-acyl-glycerophospho-ethanolamine acyltransferase (n-C12:0) (2AGPEAT120)
   2-Acyl-sn-glycero-3-phosphoethanolamine (n-C12:0) + ATP + Dodecanoate (n-C12:0) => AMP + Phosphatidylethanolamine (didodecanoyl, n-C12:0) + Diphosphate  (cytosol)
   Genes: k141_102_11 or k141_114_124

9. 2-acyl-glycerophospho-glycerol acyltransferase (n-C12:0) (2AGPGAT120)
   2-Acyl-sn-glycero-3-phosphoglycerol (n-C12:0) + ATP + Dodecanoate (n-C12:0) => AMP + Phosphatidylglycerol (didodecanoyl, n-C12:0) + Diphosphate  (cytosol)
   Genes: k141_102_11 or k141_114_124

10. Acyl-(acyl carrier protein):phosphate acyltransferase (C14:1) (ACPPAT141)
   H+ + Phosphate + Cis-tetradec-7-enoyl-[acyl-carrier protein] (n-C14:1) => Acyl carrier protein + Tetradecanoyl-phosphate (n-C14:1)  (cytosol)
   Genes: k141_122_32

11. Acylphosphatase (C14:1) (APH141)
   H2O + Tetradecanoyl-phosphate (n-C14:1) => 2 H+ + Phosphate + Tetradecenoate (n-C14:1)  (cytosol)

12. 2-acyl-glycerophospho-ethanolamine acyltransferase (n-C14:1) (2AGPEAT141)
   2-Acyl-sn-glycero-3-phosphoethanolamine (n-C14:1) + ATP + Tetradecenoate (n-C14:1) => AMP + Phosphatidylethanolamine (ditetradec-7-enoyl, n-C14:1) + Diphosphate  (cytosol)
   Genes: k141_102_11 or k141_114_124

13. 2-acyl-glycerophospho-glycerol acyltransferase (n-C14:1) (2AGPGAT141)
   2-Acyl-sn-glycero-3-phosphoglycerol (n-C14:1) + ATP + Tetradecenoate (n-C14:1) => AMP + Phosphatidylglycerol (ditetradec-7-enoyl, n-C14:1) + Diphosphate  (cytosol)
   Genes: k141_102_11 or k141_114_124

14. Acyl-(acyl carrier protein):phosphate acyltransferase (C16:1) (ACPPAT161)
   H+ + Cis-hexadec-9-enoyl-[acyl-carrier protein] (n-C16:1) + Phosphate => Acyl carrier protein + Hexadecanoyl-phosphate (n-C16:1)  (cytosol)
   Genes: k141_122_32

15. Acylphosphatase (C16:1) (APH161)
   H2O + Hexadecanoyl-phosphate (n-C16:1) => 2 H+ + Hexadecenoate (n-C16:1) + Phosphate  (cytosol)

16. 2-acyl-glycerophospho-ethanolamine acyltransferase (n-C16:1) (2AGPEAT161)
   2-Acyl-sn-glycero-3-phosphoethanolamine (n-C16:1) + ATP + Hexadecenoate (n-C16:1) => AMP + Phosphatidylethanolamine (dihexadec-9enoyl, n-C16:1) + Diphosphate  (cytosol)
   Genes: k141_102_11 or k141_114_124

17. 2-acyl-glycerophospho-glycerol acyltransferase (n-C16:1) (2AGPGAT161)
   2-Acyl-sn-glycero-3-phosphoglycerol (n-C16:1) + ATP + Hexadecenoate (n-C16:1) => AMP + Phosphatidylglycerol (dihexadec-9-enoyl, n-C16:1) + Diphosphate  (cytosol)
   Genes: k141_102_11 or k141_114_124

18. Glycerol 3 phosphate dehydrogenase  NAD (G3PD1ir), EC 1.1.1.8, 1.1.1.94
   Dihydroxyacetone phosphate + H+ + NADH <=> Glycerol 3-phosphate + NAD+  (cytosol)
   Genes: k141_19_94

19. Glycerol-3-phosphate acyltransferase (C12:0) (G3PAT120), EC 2.3.1.15
   Dodecanoyl-ACP (n-C12:0ACP) + Glycerol 3-phosphate => 1-dodecanoyl-sn-glycerol 3-phosphate + Acyl carrier protein  (cytosol)
   Genes: k141_122_32

20. 1-tetradecanoyl-sn-glycerol 3-phosphate O-acyltransferase (n-C12:0) (AGPAT120), EC 2.3.1.51
   1-dodecanoyl-sn-glycerol 3-phosphate + Dodecanoyl-ACP (n-C12:0ACP) => Acyl carrier protein + 1,2-didodecanoyl-sn-glycerol 3-phosphate  (cytosol)
   Genes: k141_16_102 or k141_62_34

21. CDP-diacylglycerol synthetase (n-C12:0) (DASYN120), EC 2.7.7.41
   CTP + H+ + 1,2-didodecanoyl-sn-glycerol 3-phosphate => CDP-1,2-didodecanoylglycerol + Diphosphate  (cytosol)
   Genes: k141_16_101 or k141_77_108

22. Phosphatidylglycerol synthase (n-C12:0) (PGSA120), EC 2.7.8.5
   CDP-1,2-didodecanoylglycerol + Glycerol 3-phosphate => CMP + H+ + Phosphatidylglycerophosphate (didodecanoyl, n-C12:0)  (cytosol)
   Genes: k141_120_128

23. Phosphatidylglycerol phosphate phosphatase (n-C14:0) (PGPP120), EC 3.1.3.27
   H2O + Phosphatidylglycerophosphate (didodecanoyl, n-C12:0) => Phosphatidylglycerol (didodecanoyl, n-C12:0) + Phosphate  (cytosol)
   Genes: k141_34_9 or k141_7_14

24. Phosphatidylserine syntase (n-C12:0) (PSSA120), EC 2.7.8.8
   CDP-1,2-didodecanoylglycerol + L-Serine => CMP + H+ + Phosphatidylserine (didodecanoyl, n-C12:0)  (cytosol)
   Genes: k141_120_74

25. Phosphatidylserine decarboxylase (n-C12:0) (PSD120), EC 4.1.1.65
   H+ + Phosphatidylserine (didodecanoyl, n-C12:0) => CO2 + Phosphatidylethanolamine (didodecanoyl, n-C12:0)  (cytosol)
   Genes: k141_120_73

26. Phosphatidate phosphatase (n-C12:0) (PAPA120)
   H2O + 1,2-didodecanoyl-sn-glycerol 3-phosphate => 1,2-Diacyl-sn-glycerol (didodecanoyl, n-C12:0) + Phosphate  (cytosol)
   Genes: k141_34_9

27. Diacylglycerol kinase (n-C12:0) (DAGK120)
   1,2-Diacyl-sn-glycerol (didodecanoyl, n-C12:0) + ATP => ADP + H+ + 1,2-didodecanoyl-sn-glycerol 3-phosphate  (cytosol)

28. Glycerol-3-phosphate acyltransferase (C14:1) (G3PAT141), EC 2.3.1.15
   Glycerol 3-phosphate + Cis-tetradec-7-enoyl-[acyl-carrier protein] (n-C14:1) => 1-tetradec-7-enoyl-sn-glycerol 3-phosphate + Acyl carrier protein  (cytosol)
   Genes: k141_122_32

29. 1-tetradec-7-enoyl-sn-glycerol 3-phosphate O-acyltransferase (n-C14:1) (AGPAT141), EC 2.3.1.51
   1-tetradec-7-enoyl-sn-glycerol 3-phosphate + Cis-tetradec-7-enoyl-[acyl-carrier protein] (n-C14:1) => Acyl carrier protein + 1,2-ditetradec-7-enoyl-sn-glycerol 3-phosphate  (cytosol)
   Genes: k141_62_34

30. CDP-diacylglycerol synthetase (n-C14:1) (DASYN141), EC 2.7.7.41
   CTP + H+ + 1,2-ditetradec-7-enoyl-sn-glycerol 3-phosphate => CDP-1,2-ditetradec-7-enoylglycerol + Diphosphate  (cytosol)
   Genes: k141_16_101 or k141_77_108

31. Phosphatidylglycerol synthase (n-C14:1) (PGSA141)
   CDP-1,2-ditetradec-7-enoylglycerol + Glycerol 3-phosphate => CMP + H+ + Phosphatidylglycerophosphate (ditetradec-7-enoyl, n-C14:1)  (cytosol)
   Genes: k141_120_128

32. Phosphatidylglycerol phosphate phosphatase (n-C14:1) (PGPP141)
   H2O + Phosphatidylglycerophosphate (ditetradec-7-enoyl, n-C14:1) => Phosphatidylglycerol (ditetradec-7-enoyl, n-C14:1) + Phosphate  (cytosol)
   Genes: k141_34_9 or k141_7_14

33. Phosphatidylserine syntase (n-C14:1) (PSSA141)
   CDP-1,2-ditetradec-7-enoylglycerol + L-Serine => CMP + H+ + Phosphatidylserine (ditetradec-7-enoyl, n-C14:1)  (cytosol)
   Genes: k141_120_74

34. Phosphatidylserine decarboxylase (n-C14:1) (PSD141)
   H+ + Phosphatidylserine (ditetradec-7-enoyl, n-C14:1) => CO2 + Phosphatidylethanolamine (ditetradec-7-enoyl, n-C14:1)  (cytosol)
   Genes: k141_120_73

35. Phosphatidate phosphatase (n-C14:1) (PAPA141)
   H2O + 1,2-ditetradec-7-enoyl-sn-glycerol 3-phosphate => 1,2-Diacyl-sn-glycerol (ditetradec-7-enoyl, n-C14:1) + Phosphate  (cytosol)
   Genes: k141_34_9

36. Diacylglycerol kinase (n-C14:1) (DAGK141)
   1,2-Diacyl-sn-glycerol (ditetradec-7-enoyl, n-C14:1) + ATP => ADP + H+ + 1,2-ditetradec-7-enoyl-sn-glycerol 3-phosphate  (cytosol)

37. Glycerol-3-phosphate acyltransferase (C16:1) (G3PAT161), EC 2.3.1.15
   Glycerol 3-phosphate + Cis-hexadec-9-enoyl-[acyl-carrier protein] (n-C16:1) => 1-hexadec-9-enoyl-sn-glycerol 3-phosphate + Acyl carrier protein  (cytosol)
   Genes: k141_122_32

38. 1-hexadec-7-enoyl-sn-glycerol 3-phosphate O-acyltransferase (n-C16:1) (AGPAT161), EC 2.3.1.51
   1-hexadec-9-enoyl-sn-glycerol 3-phosphate + Cis-hexadec-9-enoyl-[acyl-carrier protein] (n-C16:1) => Acyl carrier protein + 1,2-dihexadec-9-enoyl-sn-glycerol 3-phosphate  (cytosol)
   Genes: k141_16_102 or k141_62_34

39. CDP-diacylglycerol synthetase (n-C16:1) (DASYN161), EC 2.7.7.41
   CTP + H+ + 1,2-dihexadec-9-enoyl-sn-glycerol 3-phosphate => CDP-1,2-dihexadec-9-enoylglycerol + Diphosphate  (cytosol)
   Genes: k141_16_101 or k141_77_108

40. Phosphatidylglycerol synthase (n-C16:1) (PGSA161), EC 2.7.8.5
   CDP-1,2-dihexadec-9-enoylglycerol + Glycerol 3-phosphate => CMP + H+ + Phosphatidylglycerophosphate (dihexadec-9-enoyl, n-C16:1)  (cytosol)
   Genes: k141_120_128

41. Phosphatidylglycerol phosphate phosphatase (n-C16:1) (PGPP161), EC 3.1.3.27
   H2O + Phosphatidylglycerophosphate (dihexadec-9-enoyl, n-C16:1) => Phosphatidylglycerol (dihexadec-9-enoyl, n-C16:1) + Phosphate  (cytosol)
   Genes: k141_34_9 or k141_7_14

42. Phosphatidylserine syntase (n-C16:1) (PSSA161), EC 2.7.8.8
   CDP-1,2-dihexadec-9-enoylglycerol + L-Serine => CMP + H+ + Phosphatidylserine (dihexadec-9-enoyl, n-C16:1)  (cytosol)
   Genes: k141_120_74

43. Phosphatidylserine decarboxylase (n-C16:1) (PSD161), EC 4.1.1.65
   H+ + Phosphatidylserine (dihexadec-9-enoyl, n-C16:1) => CO2 + Phosphatidylethanolamine (dihexadec-9enoyl, n-C16:1)  (cytosol)
   Genes: k141_120_73

44. Phosphatidate phosphatase (n-C16:1) (PAPA161)
   H2O + 1,2-dihexadec-9-enoyl-sn-glycerol 3-phosphate => 1,2-Diacyl-sn-glycerol (dihexadec-9-enoyl, n-C16:1) + Phosphate  (cytosol)
   Genes: k141_34_9

45. Diacylglycerol kinase (n-C16:1) (DAGK161)
   1,2-Diacyl-sn-glycerol (dihexadec-9-enoyl, n-C16:1) + ATP => ADP + H+ + 1,2-dihexadec-9-enoyl-sn-glycerol 3-phosphate  (cytosol)

46. Phosphatidylglycerol synthase (n-C14:0) (PGSA140)
   CDP-1,2-ditetradecanoylglycerol + Glycerol 3-phosphate => CMP + H+ + Phosphatidylglycerophosphate (ditetradecanoyl, n-C14:0)  (cytosol)
   Genes: k141_120_128

47. Phosphatidylglycerol phosphate phosphatase (n-C14:0) (PGPP140)
   H2O + Phosphatidylglycerophosphate (ditetradecanoyl, n-C14:0) => Phosphatidylglycerol (ditetradecanoyl, n-C14:0) + Phosphate  (cytosol)
   Genes: k141_34_9 or k141_7_14

48. Phosphatidylglycerol synthase (n-C16:0) (PGSA160), EC 2.7.8.5
   CDP-1,2-dihexadecanoylglycerol + Glycerol 3-phosphate => CMP + H+ + Phosphatidylglycerophosphate (dihexadecanoyl, n-C16:0)  (cytosol)
   Genes: k141_120_128 or k141_7_12

49. Phosphatidylglycerol phosphate phosphatase (n-C16:0) (PGPP160), EC 3.1.3.27
   H2O + Phosphatidylglycerophosphate (dihexadecanoyl, n-C16:0) => Phosphatidylglycerol (dihexadecanoyl, n-C16:0) + Phosphate  (cytosol)
   Genes: k141_34_9 or k141_7_14

50. Cardiolipin synthase (n-C16:0) (CLPNS160)
   2 Phosphatidylglycerol (dihexadecanoyl, n-C16:0) <=> Cardiolipin (tetrahexadecanoyl, n-C16:0) + Glycerol  (cytosol)
   Genes: k141_77_136

51. Phosphatidylglycerol synthase (n-C18:0) (PGSA180), EC 2.7.8.5
   CDP-1,2-dioctadecanoylglycerol + Glycerol 3-phosphate => CMP + H+ + Phosphatidylglycerophosphate (dioctadecanoyl, n-C18:0)  (cytosol)
   Genes: k141_120_128

52. Phosphatidylglycerol phosphate phosphatase (n-C18:0) (PGPP180), EC 3.1.3.27
   H2O + Phosphatidylglycerophosphate (dioctadecanoyl, n-C18:0) => Phosphatidylglycerol (dioctadecanoyl, n-C18:0) + Phosphate  (cytosol)
   Genes: k141_34_9 or k141_7_14

53. Phosphatidylglycerol synthase (n-C18:1) (PGSA181), EC 2.7.8.5
   CDP-1,2-dioctadec-11-enoylglycerol + Glycerol 3-phosphate => CMP + H+ + Phosphatidylglycerophosphate (dioctadec-11-enoyl, n-C18:1)  (cytosol)
   Genes: k141_120_128

54. Phosphatidylglycerol phosphate phosphatase (n-C18:1) (PGPP181), EC 3.1.3.27
   H2O + Phosphatidylglycerophosphate (dioctadec-11-enoyl, n-C18:1) => Phosphatidylglycerol (dioctadec-11-enoyl, n-C18:1) + Phosphate  (cytosol)
   Genes: k141_34_9 or k141_7_14

55. Glycerophosphodiester phosphodiesterase (Glycerophosphoglycerol) (GPDDA4), EC 3.1.4.46
   Glycerophosphoglycerol + H2O => Glycerol 3-phosphate + Glycerol + H+  (cytosol)
   Genes: k141_62_157 or k141_62_158 or k141_70_35

56. Lysophospholipase L2 (2-acylglycerophosphoethanolamine, n-C12:0) (LPLIPAL2E120)
   2-Acyl-sn-glycero-3-phosphoethanolamine (n-C12:0) + H2O => Dodecanoate (n-C12:0) + Sn-Glycero-3-phosphoethanolamine + H+  (cytosol)

57. Glycerophosphodiester phosphodiesterase (Glycerophosphoethanolamine) (GPDDA2), EC 3.1.4.2, 3.1.4.46
   Sn-Glycero-3-phosphoethanolamine + H2O => Ethanolamine + Glycerol 3-phosphate + H+  (cytosol)
   Genes: k141_62_157 or k141_62_158 or k141_62_69 or k141_70_35

58. Lysophospholipase L2 (2-acylglycerophosphoethanolamine, n-C14:1) (LPLIPAL2E141)
   2-Acyl-sn-glycero-3-phosphoethanolamine (n-C14:1) + H2O => Sn-Glycero-3-phosphoethanolamine + H+ + Tetradecenoate (n-C14:1)  (cytosol)

59. Lysophospholipase L2 (2-acylglycerophosphoethanolamine, n-C16:1) (LPLIPAL2E161)
   2-Acyl-sn-glycero-3-phosphoethanolamine (n-C16:1) + H2O => Sn-Glycero-3-phosphoethanolamine + H+ + Hexadecenoate (n-C16:1)  (cytosol)

60. Phosphatidylglycerol phosphate phosphatase (periplasm, n-C14:0) (PGPP120pp), EC 3.1.3.27
   H2O + Phosphatidylglycerophosphate (didodecanoyl, n-C12:0) => Phosphatidylglycerol (didodecanoyl, n-C12:0) + Phosphate  (periplasm)
   Genes: k141_34_9 or k141_7_14

61. Cardiolipin synthase (periplasmic, n-C12:0) (CLPNS120pp)
   2 Phosphatidylglycerol (didodecanoyl, n-C12:0) <=> Cardiolipin (tetradodecanoyl, n-C12:0) + Glycerol  (periplasm)
   Genes: k141_120_173 or k141_19_19 or k141_77_136

62. Cardiolipin hydrolase (periplasm, n-C12:0) (CLPNH120pp)
   Cardiolipin (tetradodecanoyl, n-C12:0) + H2O => H+ + 1,2-didodecanoyl-sn-glycerol 3-phosphate + Phosphatidylglycerol (didodecanoyl, n-C12:0)  (periplasm)

63. Phosphatidate phosphatase (periplasmic, n-C12:0) (PAPA120pp)
   H2O + 1,2-didodecanoyl-sn-glycerol 3-phosphate => 1,2-Diacyl-sn-glycerol (didodecanoyl, n-C12:0) + Phosphate  (periplasm)
   Genes: k141_34_9

64. Phospholipase A1 (phosphatidylglycerol, n-C12:0) (periplasm) (PLIPA1G120pp)
   H2O + Phosphatidylglycerol (didodecanoyl, n-C12:0) => 2-Acyl-sn-glycero-3-phosphoglycerol (n-C12:0) + Dodecanoate (n-C12:0) + H+  (periplasm)

65. Cardiolipin synthase (periplasmic, n-C14:0) (CLPNS140pp)
   2 Phosphatidylglycerol (ditetradecanoyl, n-C14:0) <=> Cardiolipin (tetratetradecanoyl, n-C14:0) + Glycerol  (periplasm)
   Genes: k141_120_173 or k141_19_19 or k141_77_136

66. Cardiolipin hydrolase (periplasm, n-C14:0) (CLPNH140pp)
   Cardiolipin (tetratetradecanoyl, n-C14:0) + H2O => H+ + 1,2-ditetradecanoyl-sn-glycerol 3-phosphate + Phosphatidylglycerol (ditetradecanoyl, n-C14:0)  (periplasm)

67. Phosphatidate phosphatase (periplasmic, n-C14:0) (PAPA140pp)
   H2O + 1,2-ditetradecanoyl-sn-glycerol 3-phosphate => 1,2-Diacyl-sn-glycerol (ditetradecanoyl, n-C14:0) + Phosphate  (periplasm)
   Genes: k141_34_9

68. Cardiolipin synthase (periplasmic, n-C14:1) (CLPNS141pp)
   2 Phosphatidylglycerol (ditetradec-7-enoyl, n-C14:1) <=> Cardiolipin (tetratetradec-7-enoyl, n-C14:1) + Glycerol  (periplasm)
   Genes: k141_120_173 or k141_19_19 or k141_77_136

69. Cardiolipin hydrolase (periplasm, n-C14:1) (CLPNH141pp)
   Cardiolipin (tetratetradec-7-enoyl, n-C14:1) + H2O => H+ + 1,2-ditetradec-7-enoyl-sn-glycerol 3-phosphate + Phosphatidylglycerol (ditetradec-7-enoyl, n-C14:1)  (periplasm)

70. Phosphatidate phosphatase (periplasmic, n-C14:1) (PAPA141pp)
   H2O + 1,2-ditetradec-7-enoyl-sn-glycerol 3-phosphate => 1,2-Diacyl-sn-glycerol (ditetradec-7-enoyl, n-C14:1) + Phosphate  (periplasm)
   Genes: k141_34_9

71. Phospholipase A1 (phosphatidylglycerol, n-C14:1) (periplasm) (PLIPA1G141pp)
   H2O + Phosphatidylglycerol (ditetradec-7-enoyl, n-C14:1) => 2-Acyl-sn-glycero-3-phosphoglycerol (n-C14:1) + H+ + Tetradecenoate (n-C14:1)  (periplasm)

72. Cardiolipin synthase (periplasmic, n-C16:0) (CLPNS160pp)
   2 Phosphatidylglycerol (dihexadecanoyl, n-C16:0) <=> Cardiolipin (tetrahexadecanoyl, n-C16:0) + Glycerol  (periplasm)
   Genes: k141_120_173 or k141_19_19 or k141_77_136

73. Cardiolipin hydrolase (periplasm, n-C16:0) (CLPNH160pp)
   Cardiolipin (tetrahexadecanoyl, n-C16:0) + H2O => H+ + 1,2-dihexadecanoyl-sn-glycerol 3-phosphate + Phosphatidylglycerol (dihexadecanoyl, n-C16:0)  (periplasm)

74. Phosphatidate phosphatase (periplasmic, n-C16:0) (PAPA160pp), EC 3.1.3.4
   H2O + 1,2-dihexadecanoyl-sn-glycerol 3-phosphate => 1,2-Diacyl-sn-glycerol (dihexadecanoyl, n-C16:0) + Phosphate  (periplasm)
   Genes: k141_34_9

75. Cardiolipin synthase (periplasmic, n-C16:1) (CLPNS161pp)
   2 Phosphatidylglycerol (dihexadec-9-enoyl, n-C16:1) <=> Cardiolipin (tetrahexadec-9-enoyl, n-C16:1) + Glycerol  (periplasm)
   Genes: k141_120_173 or k141_19_19 or k141_77_136

76. Cardiolipin hydrolase (periplasm, n-C16:1) (CLPNH161pp)
   Cardiolipin (tetrahexadec-9-enoyl, n-C16:1) + H2O => H+ + 1,2-dihexadec-9-enoyl-sn-glycerol 3-phosphate + Phosphatidylglycerol (dihexadec-9-enoyl, n-C16:1)  (periplasm)

77. Phosphatidate phosphatase (periplasmic, n-C16:1) (PAPA161pp)
   H2O + 1,2-dihexadec-9-enoyl-sn-glycerol 3-phosphate => 1,2-Diacyl-sn-glycerol (dihexadec-9-enoyl, n-C16:1) + Phosphate  (periplasm)
   Genes: k141_34_9

78. Phospholipase A1 (phosphatidylglycerol, n-C16:1) (periplasm) (PLIPA1G161pp)
   H2O + Phosphatidylglycerol (dihexadec-9-enoyl, n-C16:1) => 2-Acyl-sn-glycero-3-phosphoglycerol (n-C16:1) + H+ + Hexadecenoate (n-C16:1)  (periplasm)

79. Cardiolipin synthase (periplasmic, n-C18:0) (CLPNS180pp)
   2 Phosphatidylglycerol (dioctadecanoyl, n-C18:0) <=> Cardiolipin (tetraoctadecanoyl, n-C18:0) + Glycerol  (periplasm)
   Genes: k141_120_173 or k141_19_19 or k141_77_136

80. Cardiolipin hydrolase (periplasm, n-C18:0) (CLPNH180pp)
   Cardiolipin (tetraoctadecanoyl, n-C18:0) + H2O => H+ + 1,2-dioctadecanoyl-sn-glycerol 3-phosphate + Phosphatidylglycerol (dioctadecanoyl, n-C18:0)  (periplasm)

81. Phosphatidate phosphatase (periplasmic, n-C18:0) (PAPA180pp)
   H2O + 1,2-dioctadecanoyl-sn-glycerol 3-phosphate => 1,2-Diacyl-sn-glycerol (dioctadecanoyl, n-C18:0) + Phosphate  (periplasm)
   Genes: k141_34_9

82. Cardiolipin synthase (periplasmic, n-C18:1) (CLPNS181pp)
   2 Phosphatidylglycerol (dioctadec-11-enoyl, n-C18:1) <=> Cardiolipin (tetraoctadec-11-enoyl, n-C18:1) + Glycerol  (periplasm)
   Genes: k141_120_173 or k141_19_19 or k141_77_136

83. Cardiolipin hydrolase (periplasm, n-C18:1) (CLPNH181pp)
   Cardiolipin (tetraoctadec-11-enoyl, n-C18:1) + H2O => H+ + 1,2-dioctadec-11-enoyl-sn-glycerol 3-phosphate + Phosphatidylglycerol (dioctadec-11-enoyl, n-C18:1)  (periplasm)

84. Phosphatidate phosphatase (periplasmic, n-C18:1) (PAPA181pp)
   H2O + 1,2-dioctadec-11-enoyl-sn-glycerol 3-phosphate => 1,2-Diacyl-sn-glycerol (dioctadec-11-enoyl, n-C18:1) + Phosphate  (periplasm)
   Genes: k141_34_9

85. Phospholipase A1  phosphatidylglycerol  n C181   periplasm (PLIPA1G181d11pp)
   H2O + Phosphatidylglycerol (dioctadec-11-enoyl, n-C18:1) => 2-Acyl-sn-glycero-3-phosphoglycerol (n-C18:1) + H+ + Vaccenic acid  (periplasm)

86. Phosphatidylglycerol phosphate phosphatase (periplasm, n-C14:0) (PGPP140pp)
   H2O + Phosphatidylglycerophosphate (ditetradecanoyl, n-C14:0) => Phosphatidylglycerol (ditetradecanoyl, n-C14:0) + Phosphate  (periplasm)
   Genes: k141_34_9 or k141_7_14

87. Phosphatidylglycerol phosphate phosphatase (periplasm, n-C14:1) (PGPP141pp)
   H2O + Phosphatidylglycerophosphate (ditetradec-7-enoyl, n-C14:1) => Phosphatidylglycerol (ditetradec-7-enoyl, n-C14:1) + Phosphate  (periplasm)
   Genes: k141_34_9 or k141_7_14

88. Phosphatidylglycerol phosphate phosphatase (periplasm, n-C16:0) (PGPP160pp), EC 3.1.3.27
   H2O + Phosphatidylglycerophosphate (dihexadecanoyl, n-C16:0) => Phosphatidylglycerol (dihexadecanoyl, n-C16:0) + Phosphate  (periplasm)
   Genes: k141_34_9 or k141_7_14

89. Phosphatidylglycerol phosphate phosphatase (periplasm, n-C16:1) (PGPP161pp), EC 3.1.3.27
   H2O + Phosphatidylglycerophosphate (dihexadec-9-enoyl, n-C16:1) => Phosphatidylglycerol (dihexadec-9-enoyl, n-C16:1) + Phosphate  (periplasm)
   Genes: k141_34_9 or k141_7_14

90. Phosphatidylglycerol phosphate phosphatase (periplasm, n-C18:0) (PGPP180pp), EC 3.1.3.27
   H2O + Phosphatidylglycerophosphate (dioctadecanoyl, n-C18:0) => Phosphatidylglycerol (dioctadecanoyl, n-C18:0) + Phosphate  (periplasm)
   Genes: k141_34_9 or k141_7_14

91. Phosphatidylglycerol phosphate phosphatase (periplasm, n-C18:1) (PGPP181pp), EC 3.1.3.27
   H2O + Phosphatidylglycerophosphate (dioctadec-11-enoyl, n-C18:1) => Phosphatidylglycerol (dioctadec-11-enoyl, n-C18:1) + Phosphate  (periplasm)
   Genes: k141_34_9 or k141_7_14

92. Phospholipase A1 (phosphatidylethanolamine, n-C12:0) (periplasm) (PLIPA1E120pp)
   H2O + Phosphatidylethanolamine (didodecanoyl, n-C12:0) => 2-Acyl-sn-glycero-3-phosphoethanolamine (n-C12:0) + Dodecanoate (n-C12:0) + H+  (periplasm)

93. Phospholipase A1 (phosphatidylethanolamine, n-C14:0) (periplasm) (PLIPA1E140pp)
   H2O + Phosphatidylethanolamine (ditetradecanoyl, n-C14:0) => 2-Acyl-sn-glycero-3-phosphoethanolamine (n-C14:0) + H+ + Tetradecanoate (n-C14:0)  (periplasm)

94. Phospholipase A1 (phosphatidylethanolamine, n-C14:1) (periplasm) (PLIPA1E141pp)
   H2O + Phosphatidylethanolamine (ditetradec-7-enoyl, n-C14:1) => 2-Acyl-sn-glycero-3-phosphoethanolamine (n-C14:1) + H+ + Tetradecenoate (n-C14:1)  (periplasm)

95. Phospholipase A1 (phosphatidylethanolamine, n-C16:0) (periplasm) (PLIPA1E160pp), EC 3.1.1.32
   H2O + Phosphatidylethanolamine (dihexadecanoyl, n-C16:0) => 2-Acyl-sn-glycero-3-phosphoethanolamine (n-C16:0) + H+ + Hexadecanoate (n-C16:0)  (periplasm)

96. Phospholipase A1 (phosphatidylethanolamine, n-C16:1) (periplasm) (PLIPA1E161pp)
   H2O + Phosphatidylethanolamine (dihexadec-9enoyl, n-C16:1) => 2-Acyl-sn-glycero-3-phosphoethanolamine (n-C16:1) + H+ + Hexadecenoate (n-C16:1)  (periplasm)

97. Phospholipase A1 (phosphatidylethanolamine, n-C18:0) (periplasm) (PLIPA1E180pp), EC 3.1.1.32
   H2O + Phosphatidylethanolamine (dioctadecanoyl, n-C18:0) => 2-Acyl-sn-glycero-3-phosphoethanolamine (n-C18:0) + H+ + Octadecanoate (n-C18:0)  (periplasm)

98. Phospholipase A1 (phosphatidylethanolamine, n-C18:1) (periplasm) (PLIPA1E181pp)
   H2O + Phosphatidylethanolamine (dioctadec-11-enoyl, n-C18:1) => 2-Acyl-sn-glycero-3-phosphoethanolamine (n-C18:1) + H+ + Octadecenoate (n-C18:1)  (periplasm)

99. Diacylglycerol kinase (n-C14:0) (DAGK140)
   1,2-Diacyl-sn-glycerol (ditetradecanoyl, n-C14:0) + ATP => ADP + H+ + 1,2-ditetradecanoyl-sn-glycerol 3-phosphate  (cytosol)

100. CDP-diacylglycerol synthetase (n-C14:0) (DASYN140), EC 2.7.7.41
   CTP + H+ + 1,2-ditetradecanoyl-sn-glycerol 3-phosphate => CDP-1,2-ditetradecanoylglycerol + Diphosphate  (cytosol)
   Genes: k141_16_101 or k141_77_108

101. Phosphatidate phosphatase (n-C14:0) (PAPA140)
   H2O + 1,2-ditetradecanoyl-sn-glycerol 3-phosphate => 1,2-Diacyl-sn-glycerol (ditetradecanoyl, n-C14:0) + Phosphate  (cytosol)
   Genes: k141_34_9

102. Diacylglycerol kinase (n-C16:0) (DAGK160), EC 2.7.1.107
   1,2-Diacyl-sn-glycerol (dihexadecanoyl, n-C16:0) + ATP => ADP + H+ + 1,2-dihexadecanoyl-sn-glycerol 3-phosphate  (cytosol)

103. CDP-diacylglycerol synthetase (n-C16:0) (DASYN160), EC 2.7.7.41
   CTP + H+ + 1,2-dihexadecanoyl-sn-glycerol 3-phosphate => CDP-1,2-dihexadecanoylglycerol + Diphosphate  (cytosol)
   Genes: k141_16_101 or k141_77_108

104. Phosphatidate phosphatase (n-C16:0) (PAPA160), EC 3.1.3.4
   H2O + 1,2-dihexadecanoyl-sn-glycerol 3-phosphate => 1,2-Diacyl-sn-glycerol (dihexadecanoyl, n-C16:0) + Phosphate  (cytosol)
   Genes: k141_34_9

105. Diacylglycerol kinase (n-C18:0) (DAGK180)
   1,2-Diacyl-sn-glycerol (dioctadecanoyl, n-C18:0) + ATP => ADP + H+ + 1,2-dioctadecanoyl-sn-glycerol 3-phosphate  (cytosol)

106. CDP-diacylglycerol synthetase (n-C18:0) (DASYN180), EC 2.7.7.41
   CTP + H+ + 1,2-dioctadecanoyl-sn-glycerol 3-phosphate => CDP-1,2-dioctadecanoylglycerol + Diphosphate  (cytosol)
   Genes: k141_16_101 or k141_77_108

107. Phosphatidate phosphatase (n-C18:0) (PAPA180)
   H2O + 1,2-dioctadecanoyl-sn-glycerol 3-phosphate => 1,2-Diacyl-sn-glycerol (dioctadecanoyl, n-C18:0) + Phosphate  (cytosol)
   Genes: k141_34_9

108. Diacylglycerol kinase (n-C18:1) (DAGK181)
   1,2-Diacyl-sn-glycerol (dioctadec-11-enoyl, n-C18:1) + ATP => ADP + H+ + 1,2-dioctadec-11-enoyl-sn-glycerol 3-phosphate  (cytosol)

109. CDP-diacylglycerol synthetase (n-C18:1) (DASYN181), EC 2.7.7.41
   CTP + H+ + 1,2-dioctadec-11-enoyl-sn-glycerol 3-phosphate => CDP-1,2-dioctadec-11-enoylglycerol + Diphosphate  (cytosol)
   Genes: k141_16_101 or k141_77_108

110. Phosphatidate phosphatase (n-C18:1) (PAPA181)
   H2O + 1,2-dioctadec-11-enoyl-sn-glycerol 3-phosphate => 1,2-Diacyl-sn-glycerol (dioctadec-11-enoyl, n-C18:1) + Phosphate  (cytosol)
   Genes: k141_34_9

Genes: k141_102_11, k141_114_124, k141_122_32, k141_16_102, k141_62_34, k141_120_173, k141_19_19, k141_77_136, k141_16_101, k141_77_108, k141_19_94, k141_62_157, k141_62_158, k141_62_69, k141_70_35, k141_34_9, k141_7_14, k141_120_128, k141_7_12, k141_120_73, k141_120_74